One subsystem of mutant_pgi (IdunBurgos/SteadierCom-Case-Studies), a genome-scale metabolic model of an organism or community that the file does not name: 366 reactions and 299 genes (part 1 of 2).
The model file names no subsystems; reactions are grouped by the subsystem or pathway that their identifiers have in BiGG, VMH, KEGG or MetaCyc, so a group may be only a fragment of its pathway.

1. Sucrose transport via PEP:Pyr  (periplasm)
   Phosphoenolpyruvate [cytosol] + Sucrose [periplasm] -> Pyruvate [cytosol] + Sucrose 6-phosphate [cytosol]
   Genes: crr and ptsH and ptsI and murP

2. Pyruvate reversible transport via proton symport (periplasm)
   H+ [periplasm] + Pyruvate [periplasm] <-> H+ [cytosol] + Pyruvate [cytosol]

3. Taurine transport via ABC system (periplasm), EC 3.6.3.36
   ATP [cytosol] + H2O [cytosol] + Taurine [periplasm] -> ADP [cytosol] + H+ [cytosol] + Phosphate [cytosol] + Taurine [cytosol]
   Genes: tauA and tauC and tauB

4. Thymidine transport in via proton symport (periplasm)
   H+ [periplasm] + Thymidine [periplasm] -> H+ [cytosol] + Thymidine [cytosol]
   Genes: nupG or nupC

5. Thymidine transport in via proton symport (periplasm)
   H+ [periplasm] + Thymidine [periplasm] <-> H+ [cytosol] + Thymidine [cytosol]
   Genes: xapB

6. NMN transport via NMN glycohydrolase (periplasm), EC 3.2.2.14
   H2O [cytosol] + NMN [periplasm] -> H+ [cytosol] + Nicotinamide [cytosol] + Alpha-D-Ribose 5-phosphate [cytosol]

7. 2-oxoglutarate reversible transport via symport (periplasm)
   2-Oxoglutarate [periplasm] + H+ [periplasm] <-> 2-Oxoglutarate [cytosol] + H+ [cytosol]
   Genes: kgtP

8. D-xylose transport in via proton symport (periplasm)
   H+ [periplasm] + D-Xylose [periplasm] -> H+ [cytosol] + D-Xylose [cytosol]
   Genes: xylE

9. Thiamine transport via ABC system (periplasm)
   ATP [cytosol] + H2O [cytosol] + Thiamin [periplasm] -> ADP [cytosol] + H+ [cytosol] + Phosphate [cytosol] + Thiamin [cytosol]
   Genes: thiQ and thiB and thiP

10. Trehalose transport via PEP:Pyr PTS (periplasm), EC 2.7.1.69
   Phosphoenolpyruvate [cytosol] + Trehalose [periplasm] -> Pyruvate [cytosol] + Alpha,alpha'-Trehalose 6-phosphate [cytosol]
   Genes: crr and treB and ptsI and ptsH

11. Xanthine reversible transport (periplasm)
   Xanthine [periplasm] <-> Xanthine [cytosol]

12. Uridine transport in via proton symport (periplasm)
   H+ [periplasm] + Uridine [periplasm] -> H+ [cytosol] + Uridine [cytosol]
   Genes: nupG or nupC

13. Uridine transport in via proton symport (periplasm)
   H+ [periplasm] + Uridine [periplasm] <-> H+ [cytosol] + Uridine [cytosol]
   Genes: xapB

14. Xanthosine transport via proton symport (periplasm)
   H+ [periplasm] + Xanthosine [periplasm] <-> H+ [cytosol] + Xanthosine [cytosol]
   Genes: xapB

15. D-xylose transport via ABC system (periplasm)
   ATP [cytosol] + H2O [cytosol] + D-Xylose [periplasm] -> ADP [cytosol] + H+ [cytosol] + Phosphate [cytosol] + D-Xylose [cytosol]
   Genes: xylH and xylF and xylG

16. L-xylulose transport in via proton symport (periplasm)
   H+ [periplasm] + L-Xylulose [periplasm] -> H+ [cytosol] + L-Xylulose [cytosol]
   Genes: yiaM and yiaN and yiaO

17. Cob(1)alamin transport via ABC system (periplasm), EC 3.6.3.33
   ATP [cytosol] + Cob(I)alamin [periplasm] + H2O [cytosol] -> ADP [cytosol] + Cob(I)alamin [cytosol] + H+ [cytosol] + Phosphate [cytosol]
   Genes: btuD and btuF and btuC

18. Acetoacetate transport via proton symport  (periplasm)
   Acetoacetate [periplasm] + H+ [periplasm] <-> Acetoacetate [cytosol] + H+ [cytosol]
   Genes: atoE

19. N-Acetyl-D-glucosamine transport via PEP:Pyr PTS  (periplasm)
   N-Acetyl-D-glucosamine [periplasm] + Phosphoenolpyruvate [cytosol] -> N-Acetyl-D-glucosamine 6-phosphate [cytosol] + Pyruvate [cytosol]
   Genes: (ptsI and crr and ptsH and ptsG) or (ptsH and ptsI and nagE)

20. N-acetyl-D-mannosamine transport via PTS  (periplasm)
   N-Acetyl-D-mannosamine [periplasm] + Phosphoenolpyruvate [cytosol] -> N-Acetyl-D-mannosamine 6-phosphate [cytosol] + Pyruvate [cytosol]
   Genes: ptsH and manY and ptsI and manX and manZ

21. N-acetylneuraminate proton symport (periplasm)
   N-Acetylneuraminate [periplasm] + H+ [periplasm] -> N-Acetylneuraminate [cytosol] + H+ [cytosol]
   Genes: nanT

22. M-diaminopimelic acid ABC transport (periplasm)
   Meso-2,6-Diaminoheptanedioate [periplasm] + ATP [cytosol] + H2O [cytosol] -> Meso-2,6-Diaminoheptanedioate [cytosol] + ADP [cytosol] + H+ [cytosol] + Phosphate [cytosol]

23. Na+/Acetate symport (periplasm)
   Acetate [periplasm] + Sodium [periplasm] -> Acetate [cytosol] + Sodium [cytosol]
   Genes: actP

24. Acetate reversible transport via proton symport (periplasm)
   Acetate [periplasm] + H+ [periplasm] <-> Acetate [cytosol] + H+ [cytosol]
   Genes: satP

25. Adenine transport via proton symport (reversible) (periplasm)
   Adenine [periplasm] + H+ [periplasm] <-> Adenine [cytosol] + H+ [cytosol]
   Genes: xanP or adeP or adeQ

26. CO2 transporter via diffusion (periplasm)
   CO2 [periplasm] <-> CO2 [cytosol]
   Genes: none (spontaneous)

27. Dihydroxyacetone transport via facilitated diffusion (periplasm)
   Dihydroxyacetone [periplasm] <-> Dihydroxyacetone [cytosol]

28. Adenosine transport in via proton symport (periplasm)
   Adenosine [periplasm] + H+ [periplasm] -> Adenosine [cytosol] + H+ [cytosol]
   Genes: nupG or nupC

29. Adenosine transport in via proton symport (periplasm)
   Adenosine [periplasm] + H+ [periplasm] <-> Adenosine [cytosol] + H+ [cytosol]
   Genes: xapB

30. D-allose transport via ABC system (periplasm)
   D-Allose [periplasm] + ATP [cytosol] + H2O [cytosol] -> ADP [cytosol] + D-Allose [cytosol] + H+ [cytosol] + Phosphate [cytosol]
   Genes: alsA and alsB and alsC

31. Allantoin transport in via proton symport (periplasm)
   Allantoin [periplasm] + H+ [periplasm] <-> Allantoin [cytosol] + H+ [cytosol]
   Genes: ybbW

32. L-ascorbate transport via PEP:Pyr PTS (periplasm)
   L-Ascorbate [periplasm] + Phosphoenolpyruvate [cytosol] -> L-ascorbate-6-phosphate [cytosol] + Pyruvate [cytosol]
   Genes: ulaC and ulaA and ptsH and ptsI and ulaB

33. L-asparagine reversible transport via proton symport (periplasm)
   L-Asparagine [periplasm] + H+ [periplasm] <-> L-Asparagine [cytosol] + H+ [cytosol]
   Genes: ansP

34. L-aspartate transport via ABC system (periplasm), EC 3.6.3.21
   L-Aspartate [periplasm] + ATP [cytosol] + H2O [cytosol] -> ADP [cytosol] + L-Aspartate [cytosol] + H+ [cytosol] + Phosphate [cytosol]
   Genes: gltJ and gltL and gltI and gltK

35. Succinate:aspartate antiporter (periplasm)
   L-Aspartate [periplasm] + Succinate [cytosol] <-> L-Aspartate [cytosol] + Succinate [periplasm]
   Genes: dcuA or dcuB or dcuC

36. L-aspartate uptake via facillitated diffusion
   L-Aspartate [periplasm] <-> L-Aspartate [cytosol]
   Genes: dauA

37. Succinate transport via proton symport (2 H) (periplasm)
   2 H+ [periplasm] + Succinate [periplasm] -> 2 H+ [cytosol] + Succinate [cytosol]
   Genes: dctA or satP

38. Succinate:fumarate antiporter (periplasm)
   Fumarate [periplasm] + Succinate [cytosol] <-> Fumarate [cytosol] + Succinate [periplasm]
   Genes: dcuB or dcuC or dcuA

39. Fumarate transport via diffusion in (periplasm)
   Fumarate [periplasm] <-> Fumarate [cytosol]
   Genes: dauA

40. Tartrate/succinate antiporter (periplasm)
   Succinate [cytosol] + L-tartrate [periplasm] <-> Succinate [periplasm] + L-tartrate [cytosol]
   Genes: ttdT

41. Succintate transport via proton symport (3 H) (periplasm)
   3 H+ [periplasm] + Succinate [periplasm] -> 3 H+ [cytosol] + Succinate [cytosol]
   Genes: dcuB or dcuA

42. Citrate transport via succinate antiport (periplasm)
   Citrate [periplasm] + Succinate [cytosol] -> Citrate [cytosol] + Succinate [periplasm]
   Genes: citT

43. Citrate transport out via proton antiport (periplasm)
   Citrate [cytosol] + H+ [periplasm] -> Citrate [periplasm] + H+ [cytosol]

44. Succinate:malate antiporter (periplasm)
   L-Malate [periplasm] + Succinate [cytosol] <-> L-Malate [cytosol] + Succinate [periplasm]
   Genes: dcuA or dcuB or dcuC

45. L-malate transport out via proton antiport (periplasm)
   H+ [periplasm] + L-Malate [cytosol] -> H+ [cytosol] + L-Malate [periplasm]

46. Malate transport via proton symport (2 H) (periplasm)
   2 H+ [periplasm] + L-Malate [periplasm] -> 2 H+ [cytosol] + L-Malate [cytosol]
   Genes: dctA

47. Malate transport via proton symport (3 H) (periplasm)
   3 H+ [periplasm] + L-Malate [periplasm] -> 3 H+ [cytosol] + L-Malate [cytosol]
   Genes: dcuB or dcuA

48. Succinate:D-tartrate antiporter (periplasm)
   Succinate [cytosol] + D-tartrate [periplasm] <-> Succinate [periplasm] + D-tartrate [cytosol]
   Genes: dcuB

49. Succinate transport via diffusion in (periplasm)
   Succinate [periplasm] <-> Succinate [cytosol]
   Genes: dauA

50. L-aspartate transport in via proton symport (periplasm)
   L-Aspartate [periplasm] + H+ [periplasm] -> L-Aspartate [cytosol] + H+ [cytosol]
   Genes: gltP

51. Guanine transport via diffusion (periplasm)
   Guanine [periplasm] <-> Guanine [cytosol]
   Genes: ghxQ or ghxP

52. Aspartate transport via proton symport (2 H) (periplasm)
   L-Aspartate [periplasm] + 2 H+ [periplasm] -> L-Aspartate [cytosol] + 2 H+ [cytosol]
   Genes: dctA

53. Hypoxanthine transport (periplasm)
   Hypoxanthine [periplasm] <-> Hypoxanthine [cytosol]
   Genes: ghxP or ghxQ

54. Nicotinic acid uptake (periplasm)
   Nicotinate [periplasm] -> Nicotinate [cytosol]

55. L-asparate transport via proton symport (3 H) (periplasm)
   L-Aspartate [periplasm] + 3 H+ [periplasm] -> L-Aspartate [cytosol] + 3 H+ [cytosol]
   Genes: dcuA or dcuB

56. Carnitine/butyrobetaine antiporter (periplasm)
   L-Carnitine [periplasm] + Gamma-butyrobetaine [cytosol] -> L-Carnitine [cytosol] + Gamma-butyrobetaine [periplasm]
   Genes: caiT

57. L-carnitine outward transport (H+ antiport)
   L-Carnitine [periplasm] + H+ [periplasm] <-> L-Carnitine [cytosol] + H+ [cytosol]
   Genes: proP

58. Deoxyguanosine transport in via proton symport (periplasm)
   Deoxyguanosine [periplasm] + H+ [periplasm] -> Deoxyguanosine [cytosol] + H+ [cytosol]
   Genes: nupG

59. Deoxyinosine transport in via proton symport (periplasm)
   Deoxyinosine [periplasm] + H+ [periplasm] -> Deoxyinosine [cytosol] + H+ [cytosol]
   Genes: nupG

60. Deoxyuridine transport in via proton symport (periplasm)
   Deoxyuridine [periplasm] + H+ [periplasm] -> Deoxyuridine [cytosol] + H+ [cytosol]
   Genes: nupC or nupG

61. D-fructose transport via PEP:Pyr PTS (periplasm)
   D-Fructose [periplasm] + Phosphoenolpyruvate [cytosol] -> D-Fructose 1-phosphate [cytosol] + Pyruvate [cytosol]
   Genes: ptsH and fruA and fruB and ptsI

62. L-fucose transport via proton symport (periplasm)
   L-Fucose [periplasm] + H+ [periplasm] <-> L-Fucose [cytosol] + H+ [cytosol]
   Genes: fucP

63. D-galactarte transport via proton symport, reversible (periplasm)
   D-Galactarate [periplasm] + H+ [periplasm] <-> D-Galactarate [cytosol] + H+ [cytosol]
   Genes: gudP or garP

64. D-galactose transport in via proton symport (periplasm)
   D-Galactose [periplasm] + H+ [periplasm] -> D-Galactose [cytosol] + H+ [cytosol]
   Genes: galP

65. Fumarate transport via proton symport (2 H) (periplasm)
   Fumarate [periplasm] + 2 H+ [periplasm] -> Fumarate [cytosol] + 2 H+ [cytosol]
   Genes: dctA

66. Fumarate transport via proton symport (3 H) (periplasm)
   Fumarate [periplasm] + 3 H+ [periplasm] -> Fumarate [cytosol] + 3 H+ [cytosol]
   Genes: dcuA or dcuB or dcuC

67. Cytosine transport in via proton symport (periplasm)
   Cytosine [periplasm] + H+ [periplasm] -> Cytosine [cytosol] + H+ [cytosol]
   Genes: codB

68. Cyanate transport via proton symport (periplasm)
   Cyanate [periplasm] + H+ [periplasm] -> Cyanate [cytosol] + H+ [cytosol]
   Genes: cynX

69. D-sorbitol transport via PEP:Pyr PTS (periplasm)
   Phosphoenolpyruvate [cytosol] + D-Sorbitol [periplasm] -> Pyruvate [cytosol] + D-Sorbitol 6-phosphate [cytosol]
   Genes: ptsI and srlB and srlE and srlA and ptsH

70. Cytidine transport in via proton symport (periplasm)
   Cytidine [periplasm] + H+ [periplasm] -> Cytidine [cytosol] + H+ [cytosol]
   Genes: nupC or nupG

71. Cytidine transport in via proton symport (periplasm)
   Cytidine [periplasm] + H+ [periplasm] <-> Cytidine [cytosol] + H+ [cytosol]
   Genes: xapB

72. Deoxyadenosine transport in via proton symport (periplasm)
   Deoxyadenosine [periplasm] + H+ [periplasm] -> Deoxyadenosine [cytosol] + H+ [cytosol]
   Genes: nupC or nupG

73. Deoxycytidine transport in via proton symport (periplasm)
   Deoxycytidine [periplasm] + H+ [periplasm] -> Deoxycytidine [cytosol] + H+ [cytosol]
   Genes: nupC or nupG

74. Acetaldehyde reversible transport (periplasm)
   Acetaldehyde [periplasm] <-> Acetaldehyde [cytosol]
   Genes: none (spontaneous)

75. 2-dehydro-3-deoxy-D-gluconate transport via proton symport, reversible (periplasm)
   2-Dehydro-3-deoxy-D-gluconate [periplasm] + H+ [periplasm] <-> 2-Dehydro-3-deoxy-D-gluconate [cytosol] + H+ [cytosol]
   Genes: kdgT

76. Butanesulfonate transport via ABC system (periplasm)
   ATP [cytosol] + Butanesulfonate [periplasm] + H2O [cytosol] -> ADP [cytosol] + Butanesulfonate [cytosol] + H+ [cytosol] + Phosphate [cytosol]
   Genes: (ssuC and ssuB and ssuA) or (tauB and tauA and tauC)

77. Ethanesulfonate transport via ABC system (periplasm)
   ATP [cytosol] + Ethanesulfonate [periplasm] + H2O [cytosol] -> ADP [cytosol] + Ethanesulfonate [cytosol] + H+ [cytosol] + Phosphate [cytosol]
   Genes: ssuC and ssuB and ssuA

78. Butyrate transport via proton symport, reversible (periplasm)
   Butyrate (n-C4:0) [periplasm] + H+ [periplasm] <-> Butyrate (n-C4:0) [cytosol] + H+ [cytosol]
   Genes: atoE

79. Enterochelin transport (secretion)
   Enterochelin [cytosol] + H+ [periplasm] -> Enterochelin [periplasm] + H+ [cytosol]
   Genes: entS

80. Putrescine transport in via proton symport
   H+ [periplasm] + Putrescine [periplasm] -> H+ [cytosol] + Putrescine [cytosol]
   Genes: potE or puuP or plaP

81. Putrescine/ornithine antiporter (periplasm)
   Ornithine [cytosol] + Putrescine [periplasm] <-> Ornithine [periplasm] + Putrescine [cytosol]
   Genes: potE

82. Ornithine transport via ABC system (periplasm), EC 3.6.3.21
   ATP [cytosol] + H2O [cytosol] + Ornithine [periplasm] -> ADP [cytosol] + H+ [cytosol] + Ornithine [cytosol] + Phosphate [cytosol]
   Genes: hisM and hisQ and hisP and argT

83. Arginine/ornithine antiporter (periplasm)
   L-Arginine [periplasm] + Ornithine [cytosol] <-> L-Arginine [cytosol] + Ornithine [periplasm]
   Genes: ydgI

84. Arginine/agmatine antiport (periplasm)
   Agmatine [cytosol] + L-Arginine [periplasm] <-> Agmatine [periplasm] + L-Arginine [cytosol]
   Genes: adiC

85. L-arginine transport out via proton antiport (cytoplasm to periplasm)
   L-Arginine [cytosol] + H+ [periplasm] -> L-Arginine [periplasm] + H+ [cytosol]
   Genes: argO

86. L-arginine transport via ABC system (periplasm), EC 3.6.3.21
   L-Arginine [periplasm] + ATP [cytosol] + H2O [cytosol] -> ADP [cytosol] + L-Arginine [cytosol] + H+ [cytosol] + Phosphate [cytosol]
   Genes: (hisQ and hisP and argT and hisM) or (artP and artJ and artI and artQ and artM)

87. Sulfoacetate transport via ABC system (periplasm)
   ATP [cytosol] + H2O [cytosol] + Sulfoacetate [periplasm] -> ADP [cytosol] + H+ [cytosol] + Phosphate [cytosol] + Sulfoacetate [cytosol]
   Genes: ssuC and ssuB and ssuA

88. Protoheme transport via ABC system (periplasm), EC 3.6.3.41
   ATP [cytosol] + H2O [cytosol] + Protoheme [cytosol] -> ADP [cytosol] + H+ [cytosol] + Protoheme [periplasm] + Phosphate [cytosol]
   Genes: ccmD and ccmC and ccmE and ccmB and ccmA

89. L-methionine S-oxide transport via ABC system (periplasm)
   ATP [cytosol] + H2O [cytosol] + L-Methionine Sulfoxide [periplasm] -> ADP [cytosol] + H+ [cytosol] + L-Methionine Sulfoxide [cytosol] + Phosphate [cytosol]

90. Cronobetaine outward transport (H+ antiport)
   Crotonobetaine [periplasm] + H+ [periplasm] <-> Crotonobetaine [cytosol] + H+ [cytosol]
   Genes: proP

91. Phenylacetaldehyde reversible transport via proton symport (periplasm)
   H+ [periplasm] + Phenylacetaldehyde [periplasm] <-> H+ [cytosol] + Phenylacetaldehyde [cytosol]

92. Lipoate transport via proton symport (periplasm)
   H+ [periplasm] + Lipoate [periplasm] -> H+ [cytosol] + Lipoate [cytosol]

93. Isethionate transport via ABC system (periplasm)
   ATP [cytosol] + H2O [cytosol] + Isethionic acid [periplasm] -> ADP [cytosol] + H+ [cytosol] + Isethionic acid [cytosol] + Phosphate [cytosol]
   Genes: (tauA and tauB and tauC) or (ssuB and ssuC and ssuA)

94. Na+/myo-inositol symporter (periplasm)
   Myo-Inositol [periplasm] + Sodium [periplasm] -> Myo-Inositol [cytosol] + Sodium [cytosol]
   Genes: yidK

95. L-methionine R-oxide transport via ABC system (periplasm)
   ATP [cytosol] + H2O [cytosol] + L-methionine-R-sulfoxide [periplasm] -> ADP [cytosol] + H+ [cytosol] + L-methionine-R-sulfoxide [cytosol] + Phosphate [cytosol]

96. Methanesulfonate transport via ABC system (periplasm)
   ATP [cytosol] + H2O [cytosol] + Methanesulfonate [periplasm] -> ADP [cytosol] + H+ [cytosol] + Methanesulfonate [cytosol] + Phosphate [cytosol]
   Genes: ssuB and ssuA and ssuC

97. Formaldehyde transport via diffusion (periplasm)
   Formaldehyde [periplasm] <-> Formaldehyde [cytosol]
   Genes: none (spontaneous)

98. Shikimate transport in via proton symport (periplasm)
   H+ [periplasm] + Shikimate [periplasm] -> H+ [cytosol] + Shikimate [cytosol]
   Genes: shiA

99. L-lactate reversible transport via proton symport (periplasm)
   H+ [periplasm] + L-Lactate [periplasm] <-> H+ [cytosol] + L-Lactate [cytosol]
   Genes: lldP or glcA

100. Maltose transport via ABC system (periplasm), EC 3.6.3.19
   ATP [cytosol] + H2O [cytosol] + Maltose [periplasm] -> ADP [cytosol] + H+ [cytosol] + Maltose [cytosol] + Phosphate [cytosol]
   Genes: malF and malK and malG and malE

101. Maltohexaose transport via ABC system (periplasm)
   ATP [cytosol] + H2O [cytosol] + Maltohexaose [periplasm] -> ADP [cytosol] + H+ [cytosol] + Maltohexaose [cytosol] + Phosphate [cytosol]
   Genes: malE and malG and malF and malK

102. Maltopentaose transport via ABC system (periplasm)
   ATP [cytosol] + H2O [cytosol] + Maltopentaose [periplasm] -> ADP [cytosol] + H+ [cytosol] + Maltopentaose [cytosol] + Phosphate [cytosol]
   Genes: malK and malG and malF and malE

103. Maltotriose transport via ABC system (periplasm), EC 3.6.3
   ATP [cytosol] + H2O [cytosol] + Maltotriose [periplasm] -> ADP [cytosol] + H+ [cytosol] + Maltotriose [cytosol] + Phosphate [cytosol]
   Genes: malE and malK and malF and malG

104. Maltotetraose transport via ABC system (periplasm), EC 3.6.3
   ATP [cytosol] + H2O [cytosol] + Maltotetraose [periplasm] -> ADP [cytosol] + H+ [cytosol] + Maltotetraose [cytosol] + Phosphate [cytosol]
   Genes: malF and malG and malE and malK

105. Mannose-6-phosphate transport via phosphate antiport (periplasm)
   D-Mannose 6-phosphate [periplasm] + 2 Phosphate [cytosol] -> D-Mannose 6-phosphate [cytosol] + 2 Phosphate [periplasm]
   Genes: uhpT

106. Coprogen transport via ABC system (periplasm)
   ATP [cytosol] + Coprogen [periplasm] + H2O [cytosol] -> ADP [cytosol] + Coprogen [cytosol] + H+ [cytosol] + Phosphate [cytosol]
   Genes: fhuC and fhuB and fhuD

107. 2-O-alpha-mannosyl-D-glycerate transport via PEP:Pyr PTS (periplasm)
   2(alpha-D-Mannosyl)-D-glycerate [periplasm] + Phosphoenolpyruvate [cytosol] -> 2(alpha-D-Mannosyl-6-phosphate)-D-glycerate [cytosol] + Pyruvate [cytosol]
   Genes: ptsH and mngA and ptsI

108. Cobinamide transport via ABC system (uptake, periplasm), EC 3.6.3.33
   ATP [cytosol] + Cobinamide [periplasm] + H2O [cytosol] -> ADP [cytosol] + Cobinamide [cytosol] + H+ [cytosol] + Phosphate [cytosol]
   Genes: btuC and btuF and btuD

109. L-rhamnose transport via proton symport (periplasm)
   H+ [periplasm] + L-Rhamnose [periplasm] -> H+ [cytosol] + L-Rhamnose [cytosol]
   Genes: rhaT

110. Mannitol transport via PEP:Pyr PTS (periplasm)
   D-Mannitol [periplasm] + Phosphoenolpyruvate [cytosol] -> D-Mannitol 1-phosphate [cytosol] + Pyruvate [cytosol]
   Genes: (ptsH and mtlA and ptsI) or (ptsH and cmtB and cmtA and ptsI) or (ptsH and srlB and srlA and srlE and ptsI)

111. NMN permease (periplasm)
   NMN [periplasm] -> NMN [cytosol]
   Genes: pnuC

112. Pantothenate sodium symporter (periplasm)
   Sodium [periplasm] + (R)-Pantothenate [periplasm] -> Sodium [cytosol] + (R)-Pantothenate [cytosol]
   Genes: panF

113. D-methionine transport via ABC system (periplasm)
   ATP [cytosol] + H2O [cytosol] + D-Methionine [periplasm] -> ADP [cytosol] + H+ [cytosol] + D-Methionine [cytosol] + Phosphate [cytosol]
   Genes: metI and metN and metQ

114. L-idonate transport via proton symport, reversible (periplasm), EC 3.6.3
   H+ [periplasm] + L-Idonate [periplasm] <-> H+ [cytosol] + L-Idonate [cytosol]
   Genes: idnT

115. L-proline transport via ABC system (periplasm)
   ATP [cytosol] + H2O [cytosol] + L-Proline [periplasm] -> ADP [cytosol] + H+ [cytosol] + Phosphate [cytosol] + L-Proline [cytosol]
   Genes: proV and proW and proX

116. L-proline reversible transport via proton symport (periplasm)
   H+ [periplasm] + L-Proline [periplasm] <-> H+ [cytosol] + L-Proline [cytosol]
   Genes: proP or proY

117. Na+/Proline-L symporter (periplasm)
   Sodium [periplasm] + L-Proline [periplasm] -> Sodium [cytosol] + L-Proline [cytosol]
   Genes: putP

118. Putrescine transport via ABC system (periplasm), EC 3.6.3.31
   ATP [cytosol] + H2O [cytosol] + Putrescine [periplasm] -> ADP [cytosol] + H+ [cytosol] + Phosphate [cytosol] + Putrescine [cytosol]
   Genes: (potF and potG and potI and potH) or (ydcS and ydcU and ydcT and ydcV) or (potB and potA and potC and potD)

119. L-Lyxose transport via proton symport (periplasm)
   H+ [periplasm] + L-Lyxose [periplasm] -> H+ [cytosol] + L-Lyxose [cytosol]
   Genes: rhaT

120. Adenosylcobalamin transport via ABC system (periplasm)
   Adenosylcobalamin [periplasm] + ATP [cytosol] + H2O [cytosol] -> Adenosylcobalamin [cytosol] + ADP [cytosol] + H+ [cytosol] + Phosphate [cytosol]
   Genes: btuD and btuF and btuC

121. L-carnitine transport via ABC system (periplasm)
   ATP [cytosol] + L-Carnitine [periplasm] + H2O [cytosol] -> ADP [cytosol] + L-Carnitine [cytosol] + H+ [cytosol] + Phosphate [cytosol]
   Genes: proX and proV and proW

122. Crotonobetaine transport via ABC system (periplasm)
   ATP [cytosol] + Crotonobetaine [periplasm] + H2O [cytosol] -> ADP [cytosol] + Crotonobetaine [cytosol] + H+ [cytosol] + Phosphate [cytosol]
   Genes: proW and proV and proX

123. D-fructuronate transport via proton symport, reversible (periplasm)
   D-Fructuronate [periplasm] + H+ [periplasm] <-> D-Fructuronate [cytosol] + H+ [cytosol]
   Genes: gntP

124. D-ribose transport via ABC system (periplasm), EC 3.6.3.17
   ATP [cytosol] + H2O [cytosol] + D-Ribose [periplasm] -> ADP [cytosol] + H+ [cytosol] + Phosphate [cytosol] + D-Ribose [cytosol]
   Genes: (ytfT and ytfQ and ytfR and yjfF) or (rbsC and rbsB and rbsA and rbsD) or (alsB and alsC and alsA)

125. D-glycerate transport via proton symport, reversible (periplasm)
   (R)-Glycerate [periplasm] + H+ [periplasm] <-> (R)-Glycerate [cytosol] + H+ [cytosol]
   Genes: garP or gudP

126. Glycerol-3-phosphate : phosphate antiporter (periplasm)
   Glycerol 3-phosphate [periplasm] + Phosphate [cytosol] -> Glycerol 3-phosphate [cytosol] + Phosphate [periplasm]
   Genes: glpT

127. S-methylmethionine permease (periplasm)
   H+ [periplasm] + S-Methyl-L-methionine [periplasm] -> H+ [cytosol] + S-Methyl-L-methionine [cytosol]
   Genes: mmuP

128. Glycolate transport via sodium symport (periplasm)
   Glycolate [periplasm] + Sodium [periplasm] -> Glycolate [cytosol] + Sodium [cytosol]
   Genes: actP

129. Glycolate transport via proton symport, reversible (periplasm)
   Glycolate [periplasm] + H+ [periplasm] <-> Glycolate [cytosol] + H+ [cytosol]
   Genes: lldP or glcA

130. Glycerol transport via channel (periplasm)
   Glycerol [cytosol] <-> Glycerol [periplasm]
   Genes: glpF (can also be spontaneous)

131. H2O transport via diffusion (periplasm)
   H2O [periplasm] <-> H2O [cytosol]
   Genes: aqpZ (can also be spontaneous)

132. L-glutamine transport via ABC system (periplasm), EC 3.6.3.21
   ATP [cytosol] + L-Glutamine [periplasm] + H2O [cytosol] -> ADP [cytosol] + L-Glutamine [cytosol] + H+ [cytosol] + Phosphate [cytosol]
   Genes: glnH and glnQ and glnP

133. L-glutamate transport via ABC system (periplasm), EC 3.6.3.21
   ATP [cytosol] + L-Glutamate [periplasm] + H2O [cytosol] -> ADP [cytosol] + L-Glutamate [cytosol] + H+ [cytosol] + Phosphate [cytosol]
   Genes: gltK and gltI and gltJ and gltL

134. 4-aminobutyrate/glutamate antiport (periplasm)
   4-Aminobutanoate [cytosol] + L-Glutamate [periplasm] <-> 4-Aminobutanoate [periplasm] + L-Glutamate [cytosol]
   Genes: gadC

135. 4-aminobutyrate transport in via proton symport (periplasm)
   4-Aminobutanoate [periplasm] + H+ [periplasm] -> 4-Aminobutanoate [cytosol] + H+ [cytosol]
   Genes: gabP

136. L-glutamate transport via proton symport, reversible (periplasm)
   L-Glutamate [periplasm] + H+ [periplasm] <-> L-Glutamate [cytosol] + H+ [cytosol]
   Genes: gltP

137. 3-hydroxycinnamic acid transport via proton symport, reversible (periplasm)
   3-hydroxycinnamic acid [periplasm] + H+ [periplasm] <-> 3-hydroxycinnamic acid [cytosol] + H+ [cytosol]
   Genes: mhpT

138. L-histidine transport via ABC system (periplasm), EC 3.6.3.21
   ATP [cytosol] + H2O [cytosol] + L-Histidine [periplasm] -> ADP [cytosol] + H+ [cytosol] + L-Histidine [cytosol] + Phosphate [cytosol]
   Genes: hisM and hisP and hisQ and hisJ

139. L-histidine reversible transport via proton symport (periplasm)
   H+ [periplasm] + L-Histidine [periplasm] <-> H+ [cytosol] + L-Histidine [cytosol]
   Genes: aroP

140. Na+/glutamate symport (periplasm)
   L-Glutamate [periplasm] + Sodium [periplasm] -> L-Glutamate [cytosol] + Sodium [cytosol]
   Genes: gltS

141. Glyceraldehyde facilitated diffusion (periplasm)
   D-Glyceraldehyde [periplasm] <-> D-Glyceraldehyde [cytosol]
   Genes: glpF

142. 1,4-alpha-D-glucan transport via ABC system (periplasm)
   1,4-alpha-D-glucan [periplasm] + ATP [cytosol] + H2O [cytosol] -> 1,4-alpha-D-glucan [cytosol] + ADP [cytosol] + H+ [cytosol] + Phosphate [cytosol]
   Genes: malG and malE and malK and malF

143. Galactitol transport via PEP:Pyr PTS (periplasm)
   Galactitol [periplasm] + Phosphoenolpyruvate [cytosol] -> Galactitol 1-phosphate [cytosol] + Pyruvate [cytosol]
   Genes: gatC and ptsH and gatA and gatB and ptsI

144. D-galacturonate transport via proton symport, reversible (periplasm)
   D-Galacturonate [periplasm] + H+ [periplasm] <-> D-Galacturonate [cytosol] + H+ [cytosol]
   Genes: exuT

145. D-gluconate transport via proton symport, reversible (periplasm)
   D-Gluconate [periplasm] + H+ [periplasm] <-> D-Gluconate [cytosol] + H+ [cytosol]
   Genes: gntP or gntU or gntT or idnT

146. D-glucose transport via PEP:Pyr PTS (periplasm)
   D-Glucose [periplasm] + Phosphoenolpyruvate [cytosol] -> D-Glucose 6-phosphate [cytosol] + Pyruvate [cytosol]
   Genes: (malX and ptsH and crr and ptsI) or (ptsG and ptsI and ptsH and crr) or (manZ and ptsH and manY and manX and ptsI)

147. D-glucarate transport via proton symport, reversible (periplasm)
   D-Glucarate [periplasm] + H+ [periplasm] <-> D-Glucarate [cytosol] + H+ [cytosol]
   Genes: garP or gudP

148. D-glucose transport in via proton symport (periplasm)
   D-Glucose [periplasm] + H+ [periplasm] -> D-Glucose [cytosol] + H+ [cytosol]
   Genes: galP

149. Urea transport via facilitate diffusion (periplasm)
   Urea [periplasm] <-> Urea [cytosol]
   Genes: glpF

150. Xanthine transport in via proton symport (periplasm)
   H+ [periplasm] + Xanthine [periplasm] -> H+ [cytosol] + Xanthine [cytosol]
   Genes: xanQ or xanP or uacT

151. Sn-Glycerol 3-phosphate transport via ABC system (periplasm), EC 3.6.3.20
   ATP [cytosol] + Glycerol 3-phosphate [periplasm] + H2O [cytosol] -> ADP [cytosol] + Glycerol 3-phosphate [cytosol] + H+ [cytosol] + Phosphate [cytosol]
   Genes: ugpA and ugpE and ugpB and ugpC

152. 3-phenylpropionate transport via proton symport, reversible (periplasm)
   H+ [periplasm] + Phenylpropanoate [periplasm] <-> H+ [cytosol] + Phenylpropanoate [cytosol]
   Genes: hcaT

153. D-glucuronate transport via proton symport, reversible (periplasm)
   D-Glucuronate [periplasm] + H+ [periplasm] <-> D-Glucuronate [cytosol] + H+ [cytosol]
   Genes: kdgT or exuT

154. N-acetylmuramate transport via PEP:Pyr PTS (periplasm)
   N-Acetylmuramate [periplasm] + Phosphoenolpyruvate [cytosol] -> N-acetylmuramate 6-phosphate [cytosol] + Pyruvate [cytosol]
   Genes: crr and ptsI and ptsH and murP

155. D-galactose transport via ABC system (periplasm), EC 3.6.3.17
   ATP [cytosol] + D-Galactose [periplasm] + H2O [cytosol] -> ADP [cytosol] + D-Galactose [cytosol] + H+ [cytosol] + Phosphate [cytosol]
   Genes: (mglC and mglA and mglB) or (ytfQ and ytfT and ytfR and yjfF)

156. Guanine transport in via proton symport (periplasm)
   Guanine [periplasm] + H+ [periplasm] -> Guanine [cytosol] + H+ [cytosol]
   Genes: xanP

157. 3-(3-hydroxyphenyl)propionate transport via proton symport, reversible (periplasm)
   3-(3-hydroxy-phenyl)propionate [periplasm] + H+ [periplasm] <-> 3-(3-hydroxy-phenyl)propionate [cytosol] + H+ [cytosol]
   Genes: mhpT

158. Aerobactin transport via ABC system (periplasm)
   Aerobactin [periplasm] + ATP [cytosol] + H2O [cytosol] -> ADP [cytosol] + Aerobactin [cytosol] + H+ [cytosol] + Phosphate [cytosol]
   Genes: fhuC and fhuB and fhuD

159. Arsenite efflux via ATP hydrolysis (periplasm), EC 3.6.3.16
   Arsenite [cytosol] + ATP [cytosol] + H2O [cytosol] -> ADP [cytosol] + Arsenite [periplasm] + H+ [cytosol] + Phosphate [cytosol]
   Genes: arsB

160. H2s transport (periplasm)
   Hydrogen sulfide [cytosol] -> Hydrogen sulfide [periplasm]
   Genes: none (spontaneous)

161. Cellobiose transport via PEPPyr PTS
   Cellobiose [extracellular space] + Phosphoenolpyruvate [cytosol] -> 6-Phospho-beta-D-glucosyl-(1,4)-D-glucose [cytosol] + Pyruvate [cytosol]
   Genes: (ascF and ptsI and ptsH) or (ptsI and chbB and chbC and chbA and ptsH)

162. D-mannose transport via PEP:Pyr PTS (periplasm)
   D-Mannose [periplasm] + Phosphoenolpyruvate [cytosol] -> D-Mannose 6-phosphate [cytosol] + Pyruvate [cytosol]
   Genes: manZ and manY and manX and ptsI and ptsH

163. Maltose transport via PEP:Pyr PTS (periplasm)
   Maltose [periplasm] + Phosphoenolpyruvate [cytosol] -> Maltose 6'-phosphate [cytosol] + Pyruvate [cytosol]
   Genes: malX and crr and ptsH and ptsI

164. D-cysteine uptake via ABC system (periplasm)
   ATP [cytosol] + D-Cysteine [periplasm] + H2O [cytosol] -> ADP [cytosol] + D-Cysteine [cytosol] + H+ [cytosol] + Phosphate [cytosol]

165. D-glucose transport via ABC system (periplasm), EC 3.6.3.17
   ATP [cytosol] + D-Glucose [periplasm] + H2O [cytosol] -> ADP [cytosol] + D-Glucose [cytosol] + H+ [cytosol] + Phosphate [cytosol]
   Genes: mglA and mglC and mglB

166. L-homoserineserine efflux via proton symport
   H+ [periplasm] + L-Homoserine [cytosol] -> H+ [cytosol] + L-Homoserine [periplasm]
   Genes: rhtA or rhtB

167. O-Acetyl-L-serine export via facilitated transport
   O-Acetyl-L-serine [cytosol] -> O-Acetyl-L-serine [periplasm]
   Genes: eamB or eamA

168. 2-Acyl-sn-glycero-3-phosphoethanolamine (n-C12:0) transporter via facilitated diffusion (periplasm)
   2-Acyl-sn-glycero-3-phosphoethanolamine (n-C12:0) [periplasm] -> 2-Acyl-sn-glycero-3-phosphoethanolamine (n-C12:0) [cytosol]
   Genes: lplT

169. Sn-glycerol-3-phosphoglycerol transport via ABC system (periplasm)
   ATP [cytosol] + Glycerophosphoglycerol [periplasm] + H2O [cytosol] -> ADP [cytosol] + Glycerophosphoglycerol [cytosol] + H+ [cytosol] + Phosphate [cytosol]
   Genes: ugpC and ugpE and ugpB and ugpA

170. Sn-glycerol-3-phosphoethanolamine transport via ABC system (periplasm)
   ATP [cytosol] + Sn-Glycero-3-phospho-1-inositol [periplasm] + H2O [cytosol] -> ADP [cytosol] + Sn-Glycero-3-phospho-1-inositol [cytosol] + H+ [cytosol] + Phosphate [cytosol]
   Genes: ugpC and ugpE and ugpB and ugpA

171. Sn-glycerol-3-phosphoserine transport via ABC system (periplasm)
   ATP [cytosol] + Glycerophosphoserine [periplasm] + H2O [cytosol] -> ADP [cytosol] + Glycerophosphoserine [cytosol] + H+ [cytosol] + Phosphate [cytosol]
   Genes: ugpC and ugpE and ugpB and ugpA

172. 2-Acyl-sn-glycero-3-phosphatidate (n-C12:0) transporter via facilitated diffusion (periplasm)
   2-dodecanoyl-sn-glycerol 3-phosphate [periplasm] -> 2-dodecanoyl-sn-glycerol 3-phosphate [cytosol]
   Genes: lplT

173. 2-Acyl-sn-glycero-3-phosphoglycerol (n-C18:0) transporter via facilitated diffusion (periplasm)
   2-Acyl-sn-glycero-3-phosphoglycerol (n-C18:0) [periplasm] -> 2-Acyl-sn-glycero-3-phosphoglycerol (n-C18:0) [cytosol]
   Genes: lplT

174. 2-Acyl-sn-glycero-3-phosphoglycerol (n-C14:1) transporter via facilitated diffusion (periplasm)
   2-Acyl-sn-glycero-3-phosphoglycerol (n-C14:1) [periplasm] -> 2-Acyl-sn-glycero-3-phosphoglycerol (n-C14:1) [cytosol]
   Genes: lplT

175. 2-Acyl-sn-glycero-3-phosphoglycerol (n-C16:1) transporter via facilitated diffusion (periplasm)
   2-Acyl-sn-glycero-3-phosphoglycerol (n-C16:1) [periplasm] -> 2-Acyl-sn-glycero-3-phosphoglycerol (n-C16:1) [cytosol]
   Genes: lplT

176. 2-Acyl-sn-glycero-3-phosphoglycerol (n-C18:1) transporter via facilitated diffusion (periplasm)
   2-Acyl-sn-glycero-3-phosphoglycerol (n-C18:1) [periplasm] -> 2-Acyl-sn-glycero-3-phosphoglycerol (n-C18:1) [cytosol]
   Genes: lplT

177. Phosphatidylglycerol transport via ABC system (n-C16:1, periplasm)
   ATP [cytosol] + H2O [cytosol] + Phosphatidylglycerol (dihexadec-9-enoyl, n-C16:1) [cytosol] -> ADP [cytosol] + H+ [cytosol] + Phosphatidylglycerol (dihexadec-9-enoyl, n-C16:1) [periplasm] + Phosphate [cytosol]
   Genes: msbA

178. Phosphatidylglycerophosphate transport via ABC system (n-C12:0, periplasm)
   ATP [cytosol] + H2O [cytosol] + Phosphatidylglycerophosphate (didodecanoyl, n-C12:0) [cytosol] -> ADP [cytosol] + H+ [cytosol] + Phosphatidylglycerophosphate (didodecanoyl, n-C12:0) [periplasm] + Phosphate [cytosol]
   Genes: msbA

179. Phosphatidylglycerophosphate transport via ABC system (n-C16:1, periplasm)
   ATP [cytosol] + H2O [cytosol] + Phosphatidylglycerophosphate (dihexadec-9-enoyl, n-C16:1) [cytosol] -> ADP [cytosol] + H+ [cytosol] + Phosphatidylglycerophosphate (dihexadec-9-enoyl, n-C16:1) [periplasm] + Phosphate [cytosol]
   Genes: msbA

180. Phosphatidylglycerophosphate transport via ABC system (n-C18:1, periplasm)
   ATP [cytosol] + H2O [cytosol] + Phosphatidylglycerophosphate (dioctadec-11-enoyl, n-C18:1) [cytosol] -> ADP [cytosol] + H+ [cytosol] + Phosphatidylglycerophosphate (dioctadec-11-enoyl, n-C18:1) [periplasm] + Phosphate [cytosol]
   Genes: msbA

181. Phosphatidate transport via ABC system (n-C12:0, periplasm)
   ATP [cytosol] + H2O [cytosol] + 1,2-didodecanoyl-sn-glycerol 3-phosphate [cytosol] -> ADP [cytosol] + H+ [cytosol] + 1,2-didodecanoyl-sn-glycerol 3-phosphate [periplasm] + Phosphate [cytosol]
   Genes: msbA

182. Phosphatidate transport via ABC system (n-C16:0, periplasm)
   ATP [cytosol] + H2O [cytosol] + 1,2-dihexadecanoyl-sn-glycerol 3-phosphate [cytosol] -> ADP [cytosol] + H+ [cytosol] + 1,2-dihexadecanoyl-sn-glycerol 3-phosphate [periplasm] + Phosphate [cytosol]
   Genes: msbA

183. D-alanyl-D-alanine (DalaDala) transport via ABC system (periplasm)
   D-Alanyl-D-alanine [periplasm] + ATP [cytosol] + H2O [cytosol] -> ADP [cytosol] + D-Alanyl-D-alanine [cytosol] + H+ [cytosol] + Phosphate [cytosol]
   Genes: (dppA and dppC and dppB and dppF and dppD) or (ddpA and ddpB and ddpF and ddpC and ddpD)

184. Hexanoate transport via proton symport, reversible (periplasm)
   H+ [periplasm] + Hexanoate (n-C6:0) [periplasm] <-> H+ [cytosol] + Hexanoate (n-C6:0) [cytosol]
   Genes: atoE

185. Sn-glycerol-3-phosphoethanolamine transport via ABC system (periplasm)
   ATP [cytosol] + Sn-Glycero-3-phosphoethanolamine [periplasm] + H2O [cytosol] -> ADP [cytosol] + Sn-Glycero-3-phosphoethanolamine [cytosol] + H+ [cytosol] + Phosphate [cytosol]
   Genes: ugpC and ugpE and ugpB and ugpA

Subsystem: Transport, Inner Membrane